# 2-Oxocarboxylic acid metabolism - Sphingobacterium bambusae
KEGG pathway sbam01210
Organism: Sphingobacterium bambusae (Prokaryotes > Bacteria > Bacteroidota > Sphingobacterium)
The steps and any description are KEGG's general ones. This genome's genes are matched to them by orthology.
Only part of this genome's gene assignments is listed here.
Class: Pathway map

Valine/isoleucine biosynthesis, pyruvate => valine / 2-oxobutanoate => isoleucine (module M00019, complete in this genome)
(1) Pyruvate => (S)-2-Acetolactate. (S)-2-Acetolactate + CO2 <=> 2 Pyruvate (R00226, EC 2.2.1.6). Catalysed by acetolactate synthase I/II/III large subunit: ilvB (SCB77_09375); acetolactate synthase I/III small subunit: ilvN (SCB77_09385).
(2) (S)-2-Acetolactate <=> 3-Hydroxy-3-methyl-2-oxobutanoic acid (R05071, EC 1.1.1.86). Catalysed by ketol-acid reductoisomerase: ilvC (SCB77_09395).
(3) 3-Hydroxy-3-methyl-2-oxobutanoic acid => (R)-2,3-Dihydroxy-3-methylbutanoate. (R)-2,3-Dihydroxy-3-methylbutanoate + NADP+ <=> 3-Hydroxy-3-methyl-2-oxobutanoic acid + NADPH + H+ (R04440, EC 1.1.1.86). Catalysed by ketol-acid reductoisomerase: ilvC.
- Alternative to steps 2-3: (S)-2-Acetolactate => (R)-2,3-Dihydroxy-3-methylbutanoate. (R)-2,3-Dihydroxy-3-methylbutanoate + NADP+ <=> (S)-2-Acetolactate + NADPH + H+ (R04439, EC 1.1.1.86). Catalysed by ketol-acid reductoisomerase: ilvC.
(4) (R)-2,3-Dihydroxy-3-methylbutanoate => 3-Methyl-2-oxobutanoic acid. (R)-2,3-Dihydroxy-3-methylbutanoate <=> 3-Methyl-2-oxobutanoic acid + H2O (R04441, EC 4.2.1.9). Catalysed by dihydroxy-acid dehydratase: ilvD (SCB77_09370).
(5) 3-Methyl-2-oxobutanoic acid <=> L-Valine. Reaction R01214.
(6) New starting compound: 2-Oxobutanoate => (S)-2-Aceto-2-hydroxybutanoate. Pyruvate + 2-Oxobutanoate <=> (S)-2-Aceto-2-hydroxybutanoate + CO2 (R08648, EC 2.2.1.6). Catalysed by acetolactate synthase I/II/III large subunit: ilvB; acetolactate synthase I/III small subunit: ilvN.
(7) (S)-2-Aceto-2-hydroxybutanoate <=> (R)-3-Hydroxy-3-methyl-2-oxopentanoate (R05069, EC 1.1.1.86). Catalysed by ketol-acid reductoisomerase: ilvC.
(8) (R)-3-Hydroxy-3-methyl-2-oxopentanoate => (R)-2,3-Dihydroxy-3-methylpentanoate. (R)-2,3-Dihydroxy-3-methylpentanoate + NADP+ <=> (R)-3-Hydroxy-3-methyl-2-oxopentanoate + NADPH + H+ (R05068, EC 1.1.1.86). Catalysed by ketol-acid reductoisomerase: ilvC.
(9) (R)-2,3-Dihydroxy-3-methylpentanoate => (S)-3-Methyl-2-oxopentanoic acid. (R)-2,3-Dihydroxy-3-methylpentanoate <=> (S)-3-Methyl-2-oxopentanoic acid + H2O (R05070, EC 4.2.1.9). Catalysed by dihydroxy-acid dehydratase: ilvD.
(10) (S)-3-Methyl-2-oxopentanoic acid <=> L-Isoleucine. Reaction R02199.

Leucine biosynthesis, 2-oxoisovalerate => 2-oxoisocaproate (module M00432, complete in this genome)
(1) 3-Methyl-2-oxobutanoic acid + Acetyl-CoA => alpha-Isopropylmalate. Reaction R01213.
(2) alpha-Isopropylmalate => (2R,3S)-3-Isopropylmalate. alpha-Isopropylmalate <=> 2-Isopropylmaleate + H2O (R03968, EC 4.2.1.33). Catalysed by 3-isopropylmalate/(R)-2-methylmalate dehydratase large subunit: leuC (SCB77_09400); 3-isopropylmalate/(R)-2-methylmalate dehydratase small subunit: leuD (SCB77_09405). Then: (2R,3S)-3-Isopropylmalate <=> 2-Isopropylmaleate + H2O (R04001, EC 4.2.1.33). Catalysed by 3-isopropylmalate/(R)-2-methylmalate dehydratase large subunit: leuC; 3-isopropylmalate/(R)-2-methylmalate dehydratase small subunit: leuD.
(3) (2R,3S)-3-Isopropylmalate => 4-Methyl-2-oxopentanoate. (2R,3S)-3-Isopropylmalate + NAD+ <=> (2S)-2-Isopropyl-3-oxosuccinate + NADH + H+ (R04426, EC 1.1.1.85). Catalysed by 3-isopropylmalate dehydrogenase: leuB (SCB77_09415). Then: 4-Methyl-2-oxopentanoate + CO2 <=> (2S)-2-Isopropyl-3-oxosuccinate (R01652). Non-enzymatic.

Ornithine biosynthesis, glutamate => ornithine (module M00028, partly present)
(1) L-Glutamate => N-Acetyl-L-glutamate. Reaction R00259.
(2) N-Acetyl-L-glutamate => N-Acetyl-L-glutamate 5-phosphate. ATP + N-Acetyl-L-glutamate <=> ADP + N-Acetyl-L-glutamate 5-phosphate (R02649, EC 2.7.2.8). Catalysed by acetylglutamate kinase: argB (SCB77_14860).
(3) N-Acetyl-L-glutamate 5-phosphate => N-Acetyl-L-glutamate 5-semialdehyde. N-Acetyl-L-glutamate 5-semialdehyde + Orthophosphate + NADP+ <=> N-Acetyl-L-glutamate 5-phosphate + NADPH + H+ (R03443, EC 1.2.1.38). Catalysed by N-acetyl-gamma-glutamyl-phosphate reductase: argC (SCB77_15035).
(4) N-Acetyl-L-glutamate 5-semialdehyde => N-Acetylornithine. N-Acetylornithine + 2-Oxoglutarate <=> N-Acetyl-L-glutamate 5-semialdehyde + L-Glutamate (R02283, EC 2.6.1.11). Catalysed by acetylornithine/N-succinyldiaminopimelate aminotransferase: SCB77_14850.
(5) N-Acetylornithine => L-Ornithine. Reaction R00669 or R02282.

Isoleucine biosynthesis, pyruvate => 2-oxobutanoate (module M00535, partly present)
(1) Pyruvate => (R)-2-Methylmalate. Reaction R07399.
(2) (R)-2-Methylmalate => 2-Methylmaleate. (R)-2-Methylmalate <=> 2-Methylmaleate + H2O (R03896, EC 4.2.1.35). Catalysed by 3-isopropylmalate/(R)-2-methylmalate dehydratase large subunit: leuC; 3-isopropylmalate/(R)-2-methylmalate dehydratase small subunit: leuD.
(3) 2-Methylmaleate => D-erythro-3-Methylmalate. 2-Methylmaleate + H2O <=> D-erythro-3-Methylmalate (R03898, EC 4.2.1.35). Catalysed by 3-isopropylmalate/(R)-2-methylmalate dehydratase large subunit: leuC; 3-isopropylmalate/(R)-2-methylmalate dehydratase small subunit: leuD.
(4) D-erythro-3-Methylmalate => 2-Oxobutanoate. 2-Oxobutanoate + CO2 + NADH + H+ <=> D-erythro-3-Methylmalate + NAD+ (R00994, EC 1.1.1.85). Catalysed by 3-isopropylmalate dehydrogenase: leuB.

Further reactions
- Oxaloacetate + Acetyl-CoA => Citrate. Citrate + CoA <=> Acetyl-CoA + H2O + Oxaloacetate (R00351, EC 2.3.3.5). Catalysed by 2-methylcitrate synthase: prpC (SCB77_19070).
- L-Aspartate => 4-Phospho-L-aspartate. ATP + L-Aspartate <=> ADP + 4-Phospho-L-aspartate (R00480, EC 2.7.2.4). Catalysed by aspartate kinase: SCB77_20790, SCB77_20900.
- 4-Phospho-L-aspartate => L-Aspartate 4-semialdehyde. L-Aspartate 4-semialdehyde + Orthophosphate + NADP+ <=> 4-Phospho-L-aspartate + NADPH + H+ (R02291, EC 1.2.1.11). Catalysed by aspartate-semialdehyde dehydrogenase: SCB77_12525.
- Links 2-Oxoglutarate + L-Phenylalanine and L-Glutamate + Phenylpyruvate. L-Phenylalanine + 2-Oxoglutarate <=> Phenylpyruvate + L-Glutamate (R00694, EC 2.6.1.1). Catalysed by aspartate aminotransferase: SCB77_18755, SCB77_20165.
- Links 2-Oxoglutarate + L-Tyrosine and L-Glutamate + 3-(4-Hydroxyphenyl)pyruvate. L-Tyrosine + 2-Oxoglutarate <=> 3-(4-Hydroxyphenyl)pyruvate + L-Glutamate (R00734, EC 2.6.1.1). Catalysed by aspartate aminotransferase: SCB77_18755, SCB77_20165.
- 2-Oxoglutarate => Succinyl-CoA. 2-Oxoglutarate + CoA + NAD+ <=> Succinyl-CoA + CO2 + NADH + H+ (R08549, EC 1.2.1.105). Catalysed by dihydrolipoyl dehydrogenase: lpdA (SCB77_07835), lpdA (SCB77_07850).
- 2-Oxoadipate => Glutaryl-CoA. 2-Oxoadipate + CoA + NAD+ <=> Glutaryl-CoA + CO2 + NADH + H+ (R01933, EC 1.2.1.-). Catalysed by dihydrolipoyl dehydrogenase: lpdA.
- Pyruvate => Acetyl-CoA. Pyruvate + CoA + NAD+ <=> Acetyl-CoA + CO2 + NADH + H+ (R00209, EC 1.2.1.104). Catalysed by pyruvate dehydrogenase E1 component subunit alpha: pdhA (SCB77_14630); dihydrolipoyl dehydrogenase: lpdA.
- 3-Methyl-2-oxobutanoic acid => 2-Methylpropanoyl-CoA. 3-Methyl-2-oxobutanoic acid + CoA + NAD+ <=> 2-Methylpropanoyl-CoA + CO2 + NADH + H+ (R01210, EC 1.2.1.25). Catalysed by dihydrolipoyl dehydrogenase: lpdA.
- (S)-3-Methyl-2-oxopentanoic acid => (S)-2-Methylbutanoyl-CoA. (S)-3-Methyl-2-oxopentanoic acid + CoA + NAD+ <=> (S)-2-Methylbutanoyl-CoA + CO2 + NADH + H+ (R03171, EC 1.2.1.25). Catalysed by dihydrolipoyl dehydrogenase: lpdA.
- Oxaloacetate <=> L-Aspartate. L-Aspartate + 2-Oxoglutarate <=> Oxaloacetate + L-Glutamate (R00355, EC 2.6.1.1). Catalysed by aspartate aminotransferase: SCB77_18755, SCB77_20165.
- alpha-Isopropylmalate => (2R,3S)-3-Isopropylmalate. (2R,3S)-3-Isopropylmalate <=> alpha-Isopropylmalate (R10170, EC 4.2.1.33). Catalysed by 3-isopropylmalate/(R)-2-methylmalate dehydratase large subunit: leuC; 3-isopropylmalate/(R)-2-methylmalate dehydratase small subunit: leuD.
- (2R,3S)-3-Isopropylmalate => 4-Methyl-2-oxopentanoate. (2R,3S)-3-Isopropylmalate + NAD+ <=> 4-Methyl-2-oxopentanoate + CO2 + NADH + H+ (R10052, EC 1.1.1.85). Catalysed by 3-isopropylmalate dehydrogenase: leuB.
- 4-Methyl-2-oxopentanoate => 3-Methylbutanoyl-CoA. 4-Methyl-2-oxopentanoate + CoA + NAD+ <=> 3-Methylbutanoyl-CoA + CO2 + NADH + H+ (R01651, EC 1.2.1.25). Catalysed by dihydrolipoyl dehydrogenase: lpdA.
- 2-(2'-Methylthio)ethylmalic acid <=> 3-(2'-Methylthio)ethylmalic acid (R08620, EC 4.2.1.170). Catalysed by 3-isopropylmalate/(R)-2-methylmalate dehydratase large subunit: leuC.
- 2-(3'-Methylthio)propylmalic acid <=> 3-(3'-Methylthio)propylmalic acid (R08624, EC 4.2.1.170). Catalysed by 3-isopropylmalate/(R)-2-methylmalate dehydratase large subunit: leuC.
- 2-(4'-Methylthio)butylmalic acid <=> 3-(4'-Methylthio)butylmalic acid (R08628, EC 4.2.1.170). Catalysed by 3-isopropylmalate/(R)-2-methylmalate dehydratase large subunit: leuC.
- 2-(5'-Methylthio)pentylmalic acid <=> 3-(5'-Methylthio)pentylmalic acid (R08634, EC 4.2.1.170). Catalysed by 3-isopropylmalate/(R)-2-methylmalate dehydratase large subunit: leuC.
- 2-(6'-Methylthio)hexylmalic acid <=> 3-(6'-Methylthio)hexylmalic acid (R08641, EC 4.2.1.170). Catalysed by 3-isopropylmalate/(R)-2-methylmalate dehydratase large subunit: leuC.
- 2-(7'-Methylthio)heptylmalic acid <=> 3-(7'-Methylthio)heptylmalic acid (R08645, EC 4.2.1.170). Catalysed by 3-isopropylmalate/(R)-2-methylmalate dehydratase large subunit: leuC.

Modules complete in this genome
- Valine/isoleucine biosynthesis, pyruvate => valine / 2-oxobutanoate => isoleucine (M00019)
- Citrate cycle, first carbon oxidation, oxaloacetate => 2-oxoglutarate (M00010)
- Citrate cycle, second carbon oxidation, 2-oxoglutarate => oxaloacetate (M00011)
- Leucine biosynthesis, 2-oxoisovalerate => 2-oxoisocaproate (M00432)
